One subsystem of Escherichia coli SE11 (cgj-tang/MAMBO_MCMC_run), a genome-scale metabolic model of Escherichia coli SE11: 10 reactions and 12 genes.
The model file names no subsystems; reactions are grouped by the subsystem or pathway that their identifiers have in BiGG, VMH, KEGG or MetaCyc, so a group may be only a fragment of its pathway.

1. Methyltransferase, EC 2.1.1.-
   5 Methyltetrahydropteroyltri L glutamate + S-Adenosyl-L-homocysteine + H+ ⇌ S-Adenosyl-L-methionine + Tetrahydropteroyltri L glutamate  (cytosol)
   Genes: 6666666.59080.peg.4342

2. S-adenosylhomocysteine nucleosidase reversible, EC 3.2.2.9
   S-Adenosyl-L-homocysteine + H2O ⇌ Adenine + S-Ribosyl-L-homocysteine  (cytosol)
   Genes: 6666666.59080.peg.286 and 6666666.59080.peg.286

3. L-methionine-S-oxide reductase, reversible, EC 1.8.4.13, 1.8.4.14
   L-Methionine Sulfoxide + Reduced thioredoxin ⇌ H2O + L-methionine + Oxidized thioredoxin  (cytosol)
   Genes: 6666666.59080.peg.4761

4. 5-MethyltetrahydrofolateL-homocysteine S-methyltransferase, EC 2.1.1.13
   5-Methyltetrahydrofolate + L-homocysteine ⇌ H+ + L-methionine + 5,6,7,8-Tetrahydrofolate  (cytosol)
   Genes: 6666666.59080.peg.4538

5. cysteine synthase (Thiosulfate), EC 2.5.1.47
   O-Acetyl-L-serine + Reduced thioredoxin + thiosulfate(2-) ⇌ acetate + L-cysteine + H+ + Sulfite + Oxidized thioredoxin  (cytosol)
   Genes: 6666666.59080.peg.2905 or 6666666.59080.peg.2911

6. O-succinylhomoserine lyase reversible, EC 4.2.99.9
   L-cysteine + O-Succinyl-L-homoserine ⇌ L-cystathionine + H+ + Succinate  (cytosol)
   Genes: 6666666.59080.peg.4461

7. 5 methyltetrahydropteroyltriglutamate homocysteine S methyltransferase, EC 2.1.1.14
   5 Methyltetrahydropteroyltri L glutamate + L-homocysteine → L-methionine + Tetrahydropteroyltri L glutamate  (cytosol)
   Genes: 6666666.59080.peg.4342

8. RE3009
   (2R,3S,4R,5R)-5-(6-amino-9H-purin-9-yl)-4-hydroxy-2-({[(sulfonatooxy)phosphinato]oxy}methyl)oxolan-3-yl phosphate + Reduced thioredoxin → 2 H+ + adenosine 3',5'-bismonophosphate(4-) + Sulfite + Oxidized thioredoxin  (cytosol)
   Genes: 6666666.59080.peg.3226

9. Serine acetyltransferase (EC 2.3.1.30)
   Acetyl-CoA + L-serine → O-Acetyl-L-serine + CoA  (cytosol)
   Genes: 6666666.59080.peg.4118

10. L-serine ammonia-lyase Glycine, serine and threonine metabolism EC:4.3.1.17
   L-serine → Ammonium + pyruvate  (cytosol)
   Genes: 6666666.59080.peg.2163 or 6666666.59080.peg.3270 or 6666666.59080.peg.3615

Genes: 6666666.59080.peg.4342, 6666666.59080.peg.286, 6666666.59080.peg.2905, 6666666.59080.peg.2911, 6666666.59080.peg.4761, 6666666.59080.peg.4538, 6666666.59080.peg.3226, 6666666.59080.peg.4118, 6666666.59080.peg.4461, 6666666.59080.peg.2163, 6666666.59080.peg.3270, 6666666.59080.peg.3615

Subsystem: Methionine and cysteine metabolism